A KEGG organism pathway
Organism: Sphingobium indicum B90A (Prokaryotes > Bacteria > Alphaproteobacteria > Sphingobium)
Genes are placed on KEGG's reference pathway by orthology. The organism may not use every step.

Reaction sequence 1
(1) Propanoyl-CoA => (S)-Methylmalonyl-CoA. ATP + Propanoyl-CoA + HCO3- <=> ADP + Orthophosphate + (S)-Methylmalonyl-CoA (R01859, EC 6.4.1.3). Catalysed by propionyl-CoA carboxylase alpha subunit: SIDU_05830; propionyl-CoA carboxylase beta subunit: SIDU_05810.
(2) (S)-Methylmalonyl-CoA <=> (R)-Methylmalonyl-CoA. (R)-Methylmalonyl-CoA <=> (S)-Methylmalonyl-CoA (R02765, EC 5.1.99.1). Catalysed by methylmalonyl-CoA/ethylmalonyl-CoA epimerase: SIDU_05815.
(3) (R)-Methylmalonyl-CoA <=> Succinyl-CoA (R00833, EC 5.4.99.2). Catalysed by methylmalonyl-CoA mutase: SIDU_05820.

Reaction sequence 2 (genes listed for only part of it)
(1) L-Leucine <=> 4-Methyl-2-oxopentanoate. L-Leucine + 2-Oxoglutarate <=> 4-Methyl-2-oxopentanoate + L-Glutamate (R01090, EC 2.6.1.42). Catalysed by branched-chain amino acid aminotransferase: SIDU_16345.
(2) 4-Methyl-2-oxopentanoate + Enzyme N6-(lipoyl)lysine => [Dihydrolipoyllysine-residue (2-methylpropanoyl)transferase] S-(3-methylbutanoyl)dihydrolipoyllysine. 4-Methyl-2-oxopentanoate + Thiamin diphosphate <=> 3-Methyl-1-hydroxybutyl-ThPP + CO2 (R07601, EC 1.2.4.4). Catalysed by 2-oxoisovalerate dehydrogenase E1 component subunit alpha: SIDU_07795; 2-oxoisovalerate dehydrogenase E1 component subunit beta: SIDU_07790. Then: 3-Methyl-1-hydroxybutyl-ThPP + Enzyme N6-(lipoyl)lysine <=> [Dihydrolipoyllysine-residue (2-methylpropanoyl)transferase] S-(3-methylbutanoyl)dihydrolipoyllysine + Thiamin diphosphate (R07602, EC 1.2.4.4). Catalysed by 2-oxoisovalerate dehydrogenase E1 component subunit alpha: SIDU_07795; 2-oxoisovalerate dehydrogenase E1 component subunit beta: SIDU_07790.
(3) [Dihydrolipoyllysine-residue (2-methylpropanoyl)transferase] S-(3-methylbutanoyl)dihydrolipoyllysine => 3-Methylbutanoyl-CoA + Enzyme N6-(dihydrolipoyl)lysine. 3-Methylbutanoyl-CoA + Enzyme N6-(dihydrolipoyl)lysine <=> CoA + [Dihydrolipoyllysine-residue (2-methylpropanoyl)transferase] S-(3-methylbutanoyl)dihydrolipoyllysine (R04097, EC 2.3.1.168). Catalysed by 2-oxoisovalerate dehydrogenase E2 component (dihydrolipoyl transacylase): SIDU_07785.
(4) Enzyme N6-(dihydrolipoyl)lysine => Enzyme N6-(lipoyl)lysine. Enzyme N6-(dihydrolipoyl)lysine + NAD+ <=> Enzyme N6-(lipoyl)lysine + NADH + H+ (R07618, EC 1.8.1.4). Catalysed by dihydrolipoyl dehydrogenase: SIDU_02865, SIDU_05045.
(5) From the product of step 3: 3-Methylbutanoyl-CoA => 3-Methylcrotonyl-CoA. 3-Methylbutanoyl-CoA + FAD <=> 3-Methylcrotonyl-CoA + FADH2 (R04095, EC 1.3.8.4, 1.3.8.7). Catalysed by acyl-CoA dehydrogenase: SIDU_01355, SIDU_11335, SIDU_11985, SIDU_16845, SIDU_16930, SIDU_17880; isovaleryl-CoA dehydrogenase: SIDU_03055.
(6) 3-Methylcrotonyl-CoA => 3-Methylglutaconyl-CoA. ATP + 3-Methylcrotonyl-CoA + HCO3- <=> ADP + Orthophosphate + 3-Methylglutaconyl-CoA (R04138, EC 6.4.1.4). Catalysed by 3-methylcrotonyl-CoA carboxylase alpha subunit: SIDU_03070; 3-methylcrotonyl-CoA carboxylase beta subunit: SIDU_03065.
(7) 3-Methylglutaconyl-CoA <=> (S)-3-Hydroxy-3-methylglutaryl-CoA. Reaction R02085. No gene is listed for this step.
(8) (S)-3-Hydroxy-3-methylglutaryl-CoA => Acetoacetate. Reaction R01360. No gene is listed for this step.

Further reactions
  3-Methyl-2-oxobutanoic acid + Thiamin diphosphate => 2-Methyl-1-hydroxypropyl-ThPP. 3-Methyl-2-oxobutanoic acid + Thiamin diphosphate <=> 2-Methyl-1-hydroxypropyl-ThPP + CO2 (R07599, EC 1.2.4.4). Catalysed by 2-oxoisovalerate dehydrogenase E1 component subunit alpha: SIDU_07795; 2-oxoisovalerate dehydrogenase E1 component subunit beta: SIDU_07790.
  2-Methyl-1-hydroxypropyl-ThPP + Enzyme N6-(lipoyl)lysine <=> [Dihydrolipoyllysine-residue (2-methylpropanoyl)transferase] S-(2-methylpropanoyl)dihydrolipoyllysine + Thiamin diphosphate (R07600, EC 1.2.4.4). Catalysed by 2-oxoisovalerate dehydrogenase E1 component subunit alpha: SIDU_07795; 2-oxoisovalerate dehydrogenase E1 component subunit beta: SIDU_07790.
  (S)-3-Methyl-2-oxopentanoic acid + Thiamin diphosphate => 2-Methyl-1-hydroxybutyl-ThPP. (S)-3-Methyl-2-oxopentanoic acid + Thiamin diphosphate <=> 2-Methyl-1-hydroxybutyl-ThPP + CO2 (R07603, EC 1.2.4.4). Catalysed by 2-oxoisovalerate dehydrogenase E1 component subunit alpha: SIDU_07795; 2-oxoisovalerate dehydrogenase E1 component subunit beta: SIDU_07790.
  Enzyme N6-(lipoyl)lysine + 2-Methyl-1-hydroxybutyl-ThPP => [Dihydrolipoyllysine-residue (2-methylpropanoyl)transferase] S-(2-methylbutanoyl)dihydrolipoyllysine + Thiamin diphosphate. 2-Methyl-1-hydroxybutyl-ThPP + Enzyme N6-(lipoyl)lysine <=> [Dihydrolipoyllysine-residue (2-methylpropanoyl)transferase] S-(2-methylbutanoyl)dihydrolipoyllysine + Thiamin diphosphate (R07604, EC 1.2.4.4). Catalysed by 2-oxoisovalerate dehydrogenase E1 component subunit alpha: SIDU_07795; 2-oxoisovalerate dehydrogenase E1 component subunit beta: SIDU_07790.
  [Dihydrolipoyllysine-residue (2-methylpropanoyl)transferase] S-(2-methylbutanoyl)dihydrolipoyllysine => (S)-2-Methylbutanoyl-CoA + Enzyme N6-(dihydrolipoyl)lysine. (S)-2-Methylbutanoyl-CoA + Enzyme N6-(dihydrolipoyl)lysine <=> CoA + [Dihydrolipoyllysine-residue (2-methylpropanoyl)transferase] S-(2-methylbutanoyl)dihydrolipoyllysine (R03174, EC 2.3.1.168). Catalysed by 2-oxoisovalerate dehydrogenase E2 component (dihydrolipoyl transacylase): SIDU_07785.
  (S)-2-Methylbutanoyl-CoA => 2-Methylbut-2-enoyl-CoA. (S)-2-Methylbutanoyl-CoA + Acceptor <=> 2-Methylbut-2-enoyl-CoA + Reduced acceptor (R03172, EC 1.3.8.7). Catalysed by acyl-CoA dehydrogenase: SIDU_01355, SIDU_11335, SIDU_11985, SIDU_16845, SIDU_16930, SIDU_17880.
  2-Methylbut-2-enoyl-CoA => (2S,3S)-3-Hydroxy-2-methylbutanoyl-CoA. (2S,3S)-3-Hydroxy-2-methylbutanoyl-CoA <=> 2-Methylbut-2-enoyl-CoA + H2O (R04204, EC 4.2.1.17). Catalysed by enoyl-CoA hydratase: SIDU_04990; 3-hydroxyacyl-CoA dehydrogenase / enoyl-CoA hydratase / 3-hydroxybutyryl-CoA epimerase: SIDU_04960.
  (2S,3S)-3-Hydroxy-2-methylbutanoyl-CoA <=> 2-Methylacetoacetyl-CoA. (2S,3S)-3-Hydroxy-2-methylbutanoyl-CoA + NAD+ <=> 2-Methylacetoacetyl-CoA + NADH + H+ (R04203, EC 1.1.1.35). Catalysed by 3-hydroxyacyl-CoA dehydrogenase / enoyl-CoA hydratase / 3-hydroxybutyryl-CoA epimerase: SIDU_04960.
  2-Methylacetoacetyl-CoA => Propanoyl-CoA + Acetyl-CoA. Propanoyl-CoA + Acetyl-CoA <=> CoA + 2-Methylacetoacetyl-CoA (R00927, EC 2.3.1.16). Catalysed by acetyl-CoA acyltransferase: SIDU_15070, SIDU_16895.
  Acetyl-CoA <=> Acetoacetyl-CoA. 2 Acetyl-CoA <=> CoA + Acetoacetyl-CoA (R00238, EC 2.3.1.16, 2.3.1.9). Catalysed by acetyl-CoA C-acetyltransferase: SIDU_04965, SIDU_05850, SIDU_10955, SIDU_11695, SIDU_18410; acetyl-CoA acyltransferase: SIDU_15070, SIDU_16895.
  [Dihydrolipoyllysine-residue (2-methylpropanoyl)transferase] S-(2-methylpropanoyl)dihydrolipoyllysine => 2-Methylpropanoyl-CoA + Enzyme N6-(dihydrolipoyl)lysine. 2-Methylpropanoyl-CoA + Enzyme N6-(dihydrolipoyl)lysine <=> CoA + [Dihydrolipoyllysine-residue (2-methylpropanoyl)transferase] S-(2-methylpropanoyl)dihydrolipoyllysine (R02662, EC 2.3.1.168). Catalysed by 2-oxoisovalerate dehydrogenase E2 component (dihydrolipoyl transacylase): SIDU_07785.
  2-Methylpropanoyl-CoA => 2-Methylprop-2-enoyl-CoA. 2-Methylpropanoyl-CoA + Acceptor <=> 2-Methylprop-2-enoyl-CoA + Reduced acceptor (R02661, EC 1.3.8.7). Catalysed by acyl-CoA dehydrogenase: SIDU_01355, SIDU_11335, SIDU_11985, SIDU_16845, SIDU_16930, SIDU_17880.
  2-Methylprop-2-enoyl-CoA => (S)-3-Hydroxyisobutyryl-CoA. 2-Methylprop-2-enoyl-CoA + H2O <=> (S)-3-Hydroxyisobutyryl-CoA (R04224, EC 4.2.1.17). Catalysed by enoyl-CoA hydratase: SIDU_04990; 3-hydroxyacyl-CoA dehydrogenase / enoyl-CoA hydratase / 3-hydroxybutyryl-CoA epimerase: SIDU_04960.
  (S)-3-Hydroxyisobutyrate <=> (S)-Methylmalonate semialdehyde. (S)-3-Hydroxyisobutyrate + NAD+ <=> (S)-Methylmalonate semialdehyde + NADH + H+ (R05066, EC 1.1.1.31). Catalysed by 3-hydroxyisobutyrate dehydrogenase: SIDU_04995.
  (S)-Methylmalonate semialdehyde => Methylmalonate. (S)-Methylmalonate semialdehyde + NAD+ + H2O <=> Methylmalonate + NADH + H+ (R03869, EC 1.2.1.3). Catalysed by aldehyde dehydrogenase (NAD+): SIDU_13890.
  3-Methylcrotonyl-CoA <=> 3-Hydroxyisovaleryl-CoA. 3-Hydroxyisovaleryl-CoA <=> 3-Methylcrotonyl-CoA + H2O (R04137, EC 4.2.1.17). Catalysed by enoyl-CoA hydratase: SIDU_04990; 3-hydroxyacyl-CoA dehydrogenase / enoyl-CoA hydratase / 3-hydroxybutyryl-CoA epimerase: SIDU_04960.
  Acetoacetate <=> Acetoacetyl-CoA. Succinyl-CoA + Acetoacetate <=> Succinate + Acetoacetyl-CoA (R00410, EC 2.8.3.5). Catalysed by 3-oxoacid CoA-transferase subunit A: SIDU_03100, SIDU_10965, SIDU_13465; 3-oxoacid CoA-transferase subunit B: SIDU_03095, SIDU_10970, SIDU_13460.
  L-Valine <=> 3-Methyl-2-oxobutanoic acid. L-Valine + 2-Oxoglutarate <=> 3-Methyl-2-oxobutanoic acid + L-Glutamate (R01214, EC 2.6.1.42). Catalysed by branched-chain amino acid aminotransferase: SIDU_16345.
  2-Methyl-3-oxopropanoate => Propanoyl-CoA. 2-Methyl-3-oxopropanoate + CoA + NAD+ <=> Propanoyl-CoA + CO2 + NADH + H+ (R00922, EC 1.2.1.27). Catalysed by malonate-semialdehyde dehydrogenase (acetylating) / methylmalonate-semialdehyde dehydrogenase: SIDU_18215.
  L-Isoleucine <=> (S)-3-Methyl-2-oxopentanoic acid. L-Isoleucine + 2-Oxoglutarate <=> (S)-3-Methyl-2-oxopentanoic acid + L-Glutamate (R02199, EC 2.6.1.42). Catalysed by branched-chain amino acid aminotransferase: SIDU_16345.

The pathway described above: Valine, leucine and isoleucine degradation - Sphingobium indicum B90A
KEGG pathway sinb00280
Class: Metabolism > Amino acid metabolism

Modules complete in this genome
  Propanoyl-CoA metabolism, propanoyl-CoA => succinyl-CoA (M00741)
